Zeatin biosynthesis in Bacillus cereus BAG1X1 1
Subsystem of AGORA2 Bacillus cereus BAG1X1 1, a genome-scale metabolic model of Bacillus cereus BAG1X1 1, version 2.01. It holds 4 reactions and 4 genes.

1. 2-Isopentenyl-diphosphate:ATP delta2-isopentenyltransferase (2IPDPIPT)
   ATP + Dimethylallyl diphosphate + proton <-> Isopentenyladenosine-5-triphosphate + Diphosphate  (cytosol)
   Genes: ICC_RS00035 or WP_016079503.1

2. O-Acetyl-L-serine acetate-lyase (adding N6-substituted adenine) (ASAL)
   O-Acetyl-L-serine + trans-Zeatin <-> Acetate + proton + Lupinate  (cytosol)
   Genes: WP_016080050.1

3. 2-Isopentenyl-diphosphate:ADP delta2-isopentenyltransferase (IPDPIPT)
   ADP + Dimethylallyl diphosphate + proton <-> Isopnetenyladenosine-5-diphosphate + Diphosphate  (cytosol)
   Genes: WP_016079503.1 or ICC_RS00035

4. Thiazole tautomerase (TenI) (THZT)
   2-[(2R,5Z)-2-Carboxy-4-methylthiazol-5(2H)-ylidene]ethyl phosphate <-> 4-Methyl-5-[2-(phosphonooxy)ethyl]-1,3-thiazole-2-carboxylate  (cytosol)
   Genes: 1053170.3.4871_3.peg

Genes: ICC_RS00035, WP_016079503.1, WP_016080050.1, 1053170.3.4871_3.peg